# Cardiolipin Biosynthesis CL(a-13:0/21:0/i-21:0/24:0) (SMP0252939)

Organism: Homo sapiens
Category: Metabolite Pathway / Metabolic

## Reactions among these elements
1. Dihydroxyacetone phosphate + NADH => Glycerol 3-phosphate + NAD; enzyme: Glycerol-3-phosphate dehydrogenase [NAD(+)], cytoplasmic (GPD1)
2. Anteisotridecanoyl-CoA + Glycerol 3-phosphate => Coenzyme A + LysoPA(a-13:0/0:0); enzyme: Glycerol-3-phosphate acyltransferase (GPAM)

## Proteins
Glycerol-3-phosphate dehydrogenase [NAD(+)], cytoplasmic (GPD1, P21695); 1-Acyl-sn-glycerol-3-phosphate acyltransferase epsilon (AGPAT5, Q9NUQ2); Phosphatidate cytidylyltransferase 2 (CDS2, O95674); CDP-diacylglycerol--glycerol-3-phosphate 3-phosphatidyltransferase, mitochondrial (PGS1, Q32NB8); Phosphatidylglycerophosphatase and protein-tyrosine phosphatase 1 (PTPMT1, Q8WUK0); Cardiolipin synthase (CRLS1, Q9UJA2); Glycerol-3-phosphate acyltransferase

## Genes in the diagram
GPAM

## Metabolites
Anteisotridecanoyl-CoA; Coenzyme A; Cytidine monophosphate; Cytidine triphosphate; Dihydroxyacetone phosphate; Glycerol 3-phosphate; Heneicosanoyl-CoA; Hydrogen Ion; LysoPA(a-13:0/0:0); NAD; NADH; PG(16:0/16:0); Phosphate; Pyrophosphate; Water

## Summary
Cardiolipin (CL) is an important component of the inner mitochondrial membrane where it constitutes about 20% of the total lipid composition. It is essential for the optimal function of numerous enzymes that are involved in mitochondrial energy metabolism (Wikipedia). Cardiolipin biosynthesis occurs mainly in the mitochondria, but there also exists an alternative synthesis route for CDP-diacylglycerol that takes place in the endoplasmic reticulum. This second route may supplement this pathway. All membrane-localized enzymes are coloured dark green in the image. First, dihydroxyacetone phosphate (or glycerone phosphate) from glycolysis is used by the cytosolic enzyme glycerol-3-phosphate dehydrogenase [NAD(+)] to synthesize sn-glycerol 3-phosphate. Second, the mitochondrial outer membrane enzyme glycerol-3-phosphate acyltransferase esterifies an acyl-group to the sn-1 position of sn-glycerol 3-phosphate to form 1-acyl-sn-glycerol 3-phosphate (lysophosphatidic acid or LPA). Third, the enzyme 1-acyl-sn-glycerol-3-phosphate acyltransferase converts LPA into phosphatidic acid (PA or 1,2-diacyl-sn-glycerol 3-phosphate) by esterifying an acyl-group to the sn-2 position of the glycerol backbone. PA is then transferred to the inner mitochondrial membrane to continue cardiolipin synthesis. Fourth, magnesium-dependent phosphatidate cytidylyltransferase catalyzes the conversion of PA into CDP-diacylglycerol. Fifth, CDP-diacylglycerol--glycerol-3-phosphate 3-phosphatidyltransferase synthesizes phosphatidylglycerophosphate (PGP). Sixth, phosphatidylglycerophosphatase and protein-tyrosine phosphatase dephosphorylates PGP to form phosphatidylglycerol (PG). Last, cardiolipin synthase catalyzes the synthesis of cardiolipin by transferring a phosphatidyl group from a second CDP-diacylglycerol to PG. It requires a divalent metal cation cofactor.

## References
PMID 16678169, PMID 21173190, PMID 22409430, PMID 16460752, PMID 24549054, PMID 7772607, PMID 14702039, PMID 17974005